One subsystem of modelGb7_bin15 (Angione-Lab/XTREAM-WP2-metabolic-modelling), a genome-scale metabolic model of an organism or community that the file does not name: 32 reactions and 5 genes.
The model file names no subsystems; reactions are grouped by the subsystem or pathway that their identifiers have in BiGG, VMH, KEGG or MetaCyc, so a group may be only a fragment of its pathway.

- 5'-Deoxyadenosine + H2O -> 5'-deoxyribose + Adenine in the cytosol. 5'-deoxyadenosine nuclosidase, no gene assigned.
- 5-amino-1-(5-phospho-D-ribosyl)imidazole + H2O + NAD+ -> 4-Amino-2-methyl-5-phosphomethylpyrimidine + 2 Formate + 3 H+ + NADH in the cytosol. 4-amino-2-methyl-5-phosphomethylpyrimidine synthetase, encoded by NODE_1664_length_17003_cov_114_972681.
- 4-Amino-2-methyl-5-phosphomethylpyrimidine + ATP -> 2-Methyl-4-amino-5-hydroxymethylpyrimidine diphosphate + ADP in the cytosol. Phosphomethylpyrimidine kinase (EC 2.7.4.7), no gene assigned.
- 2-Methyl-4-amino-5-hydroxymethylpyrimidine diphosphate + 4-Methyl-5-(2-phosphoethyl)-thiazole + H+ -> Diphosphate + Thiamin monophosphate in the cytosol. Thiamine-phosphate diphosphorylase (EC 2.5.1.3), no gene assigned.
- ATP + Thiamin monophosphate -> ADP + Thiamine diphosphate in the cytosol. Thiamine-phosphate kinase (EC 2.7.4.16), no gene assigned.
- 2 H2O + Thiamine diphosphate -> H+ + 2 Phosphate + Thiamin in the cytosol. Acidphosphatase (EC 3.1.3.2), no gene assigned.
- 7,8-Dihydrofolate + H+ + NADPH <-> NADP+ + 5,6,7,8-Tetrahydrofolate in the cytosol. Dihydrofolate reductase (EC 1.5.1.3), encoded by NODE_6967_length_8676_cov_123_113328.
- Oxidized glutathione + H+ + NADPH <-> 2 Reduced glutathione + NADP+ in the cytosol. Glutathione oxidoreductase (EC 1.8.1.7), no gene assigned.
- 4-Amino-5-hydroxymethyl-2-methylpyrimidine + ATP -> 4-Amino-2-methyl-5-phosphomethylpyrimidine + ADP + H+ in the cytosol. Hydroxymethylpyrimidine kinase (ATP) (EC 2.7.1.49), no gene assigned.
- Isopentenyl diphosphate <-> Dimethylallyl diphosphate in the cytosol. Isopentenyl-diphosphate D-isomerase (EC 5.3.3.2), no gene assigned.
- Dimethylallyl diphosphate + Isopentenyl diphosphate -> Geranyl diphosphate + Diphosphate in the cytosol. Dimethylallyltranstransferase (EC 2.5.1.1), no gene assigned.
- Geranyl diphosphate + Isopentenyl diphosphate -> Farnesyl diphosphate + Diphosphate in the cytosol. Geranyltranstransferase (EC 2.5.1.10), no gene assigned.
- Farnesyl diphosphate + 5 Isopentenyl diphosphate -> All-trans-Octaprenyl diphosphate + 5 Diphosphate in the cytosol. Octaprenyl pyrophosphate synthase (EC 2.5.1.90), no gene assigned.
- 1,4-Dihydroxy-2-naphthoate + All-trans-Octaprenyl diphosphate -> 2-Demethylmenaquinone 8 + CO2 + H+ + Diphosphate in the cytosol. 1,4-dihydroxy-2-naphthoate octaprenyltransferase, no gene assigned.
- 3-Methyl-2-oxobutanoate + H2O + 5,10-Methylenetetrahydrofolate -> 2-Dehydropantoate + 5,6,7,8-Tetrahydrofolate in the cytosol. 3-methyl-2-oxobutanoate hydroxymethyltransferase (EC 2.1.2.11), encoded by NODE_3249_length_12636_cov_144_945314.
- O-Succinylbenzoyl-CoA -> CoA + 1,4-Dihydroxy-2-naphthoate in the cytosol. Naphthoate synthase (EC 4.1.3.36), no gene assigned.
- ATP + (R)-Pantothenate -> D-4'-Phosphopantothenate + ADP + H+ in the cytosol. Pantothenate kinase (EC 2.7.1.33), no gene assigned.
- D-4'-Phosphopantothenate + CTP + L-Cysteine -> N-((R)-4-Phosphopantothenoyl)-L-cysteine + CMP + H+ + Diphosphate in the cytosol. Phosphopantothenate-cysteine ligase (EC 6.3.2.5), encoded by NODE_3249_length_12636_cov_144_945314.
- N-((R)-4-Phosphopantothenoyl)-L-cysteine + H+ -> CO2 + Pantetheine 4'-phosphate in the cytosol. Phosphopantothenoylcysteine decarboxylase (EC 4.1.1.36), encoded by NODE_3249_length_12636_cov_144_945314.
- ATP + H+ + Pantetheine 4'-phosphate -> Dephospho-CoA + Diphosphate in the cytosol. Pantetheine-phosphate adenylyltransferase (EC 2.7.7.3), no gene assigned.
- ATP + Dephospho-CoA -> ADP + CoA + H+ in the cytosol. Dephospho-CoA kinase (EC 2.7.1.24), no gene assigned.
- ATP + Riboflavin C17H20N4O6 -> ADP + FMN C17H19N4O9P + H+ in the cytosol. Riboflavin kinase (EC 2.7.1.26), no gene assigned.
- ATP + FMN C17H19N4O9P + H+ -> FAD + Diphosphate in the cytosol. FMN adenylyltransferase (EC 2.7.7.2), no gene assigned.
- FMN C17H19N4O9P + H+ + NADH -> Reduced FMN + NAD+ in the cytosol. FMN reductase (EC 1.5.1.-, 1.5.1.36, 1.5.1.39, 1.5.1.41, 1.5.1.42), no gene assigned.
- ATP + N Ribosylnicotinamide -> ADP + H+ + NMN in the cytosol. Ribosylnicotinamide kinase (EC 2.7.1.22), no gene assigned.
- L-Alanine + Pyridoxal 5'-phosphate -> Pyridoxamine 5'-phosphate + Pyruvate in the cytosol. Alanine transaminase, no gene assigned.
- H2O + O2 + Pyridoxamine 5'-phosphate -> Hydrogen peroxide + Ammonium + Pyridoxal 5'-phosphate in the cytosol. Pyridoxamine 5'-phosphate oxidase (EC 1.4.3.5), encoded by NODE_21620_length_4746_cov_83_272010.
- Glyceraldehyde 3-phosphate + H+ + Pyruvate -> CO2 + 1-deoxy-D-xylulose 5-phosphate in the cytosol. 1-deoxy-D-xylulose 5-phosphate synthase (EC 2.2.1.7), no gene assigned.
- ATP + L-Cysteine + 1-deoxy-D-xylulose 5-phosphate + L-Tyrosine -> 4-Hydroxy-benzyl alcohol + 4-Methyl-5-(2-phosphoethyl)-thiazole + L-Alanine + AMP + CO2 + H2O + H+ + Diphosphate in the cytosol. Thiazole phosphate synthesis, no gene assigned.
- L-Glutamyl-tRNA(Glu) + H+ + NADPH -> L-Glutamate 1-semialdehyde + NADP+ + TRNA (Glu) in the cytosol. Glutamyl-tRNA reductase (EC 1.2.1.70), no gene assigned.
- L-Glutamate 1-semialdehyde + H2O + NADP+ -> L-Glutamate + 2 H+ + NADPH in the cytosol. GSEALD, no gene assigned.
- ATP + L-Glutamate + TRNA (Glu) -> AMP + L-Glutamyl-tRNA(Glu) + Diphosphate in the cytosol. Glutamyl-tRNA synthetase (EC 6.1.1.17, 6.1.1.24), encoded by NODE_963_length_22058_cov_116_176430.

Subsystem: Cofactor and Prosthetic Group Biosynthesis